Reactions with no subsystem in Streptococcus salivarius
Subsystem of 1316413.3 (emmamglass/PATHGENN), a genome-scale metabolic model of Streptococcus salivarius. It holds 86 reactions and 105 genes.
The model names genes by KEGG entries, such as stu:STH8232_1281. These are probably homologs, not this organism's own genes.

1. Os03g0599800 protein, EC 5.4.99.30
   UDP-L-arabinofuranose <=> UDP-L-arabinose  (cytosol)
   Genes: stu:STH8232_1281 or ssah:HSISS4_00890

2. precorrin-6Y C5,15-methyltransferase (decarboxylating), EC 2.1.1.132
   Cobalt-precorrin 6B + 2 S-Adenosyl-L-methionine <=> Cobalt-precorrin 8 + CO2 + 2 S-Adenosyl-homocysteine + H+  (cytosol)
   Genes: mfo:Metfor_1479 or mig:Metig_1024 or cbv:U729_256

3. ATP:N-acetyl-D-glucosamine 1-phosphotransferase, EC 2.7.1.162
   N-Acetyl-beta-D-glucosamine + ATP <=> 2-acetamido-2-deoxy-1-O-phosphonato-alpha-D-glucopyranose + ADP + H+  (cytosol)
   Genes: sgn:SGRA_0649 or rhk:Kim5_CH00029

4. Atp:L-Selenomethione S-Adenosyltransferase, EC 2.5.1.6
   H2O + ATP + Selenomethionine <=> Se-Adenosylselenomethionine + Phosphate + PPi + H+  (cytosol)
   Genes: ssah:HSISS4_00812

5. glutathione-disulfide reductase, EC 1.8.1.7
   NADH + H+ + Oxidized glutathione <=> NAD + 2 GSH  (cytosol)
   Genes: ssah:HSISS4_00325 or llm:llmg_2331

6. Pled, EC 2.7.7.65
   2 GTP <=> cdiGMP + 2 PPi + 2 H+  (cytosol)
   Genes: mbu:Mbur_2108 or mzi:HWN40_09105 or vin:AKJ08_0750 or afl:Aflv_1936 or ome:OLMES_3581 or asoc:CB4_03438 or pdc:CDIF630_00650

7. Udp-Glucose:1,2-Diacyl-3-O-(Alpha-D-Glucopyranosyl)-Sn-Glycerol (1->2) Glucosyltransferase, EC 2.4.1.208
   1,2-Diacyl-3-O-(alpha-D-glucopyranosyl)-sn-glycerol + UDP-glucose <=> Glcalpha1->2Glcalpha1->3acyl2Gro + UDP  (cytosol)
   Genes: strs:SSAL8618_02990 or stf:Ssal_01595

8. NADH:(quinone-acceptor) oxidoreductase, EC 1.6.5.2
   Vitamin K + NADH + H+ <=> Reduced Vitamin K + NAD  (cytosol)
   Genes: ssah:HSISS4_01019 or ssr:SALIVB_1940 or ssah:HSISS4_01708 or bcz:BCE33L3128

9. (S)-2-Acetolactate pyruvate-lyase (carboxylating), EC 2.2.1.6
   Pyruvate + 2-Hydroxyethyl-ThPP <=> (2S)-2-hydroxy-2-methyl-3-oxobutanoate + TPP  (cytosol)
   Genes: ssah:HSISS4_01025 or stf:Ssal_00133 or strs:SSAL8618_09570

10. (S)-2-Aceto-2-hydroxybutanoate pyruvate-lyase (carboxylating), EC 2.2.1.6
   2-Oxobutyrate + 2-Hydroxyethyl-ThPP <=> 2-Aceto-2-hydroxybutanoate + TPP  (cytosol)
   Genes: ssah:HSISS4_01025 or stf:Ssal_00133 or strs:SSAL8618_09570

11. 2-Acetolactate pyruvate-lyase (carboxylating), EC 2.2.1.6
   Pyruvate + 2-Hydroxyethyl-ThPP <=> TPP + ALCTT  (cytosol)
   Genes: ssah:HSISS4_01025 or stf:Ssal_00133 or strs:SSAL8618_09570

12. Fructokinase, EC 2.7.1.1, 2.7.1.4
   ATP + D-Fructose <=> D-fructose-6-phosphate + ADP + H+  (cytosol)
   Genes: ssah:HSISS4_01640

13. Alpha-Amylase, Amy3, Putative / 1,4-Alpha-D-Glucan Glucanohydrolase, Putative, EC 3.2.1.1
   Starch <=> Dextrin  (cytosol)
   Genes: ssah:HSISS4_01438 or stj:SALIVA_1589

14. 3'(2'),5'-BISPHOSPHATE-NUCLEOTIDASE-RXN, EC 3.1.3.7
   Adenosine 3-5-bisphosphate + H2O => Phosphate + AMP  (cytosol)
   Genes: ssah:HSISS4_01127 or kst:KSMBR1_2007 or lpw:LpgJCM5343_04160 or dal:Dalk_2742

15. UDP-glucose:ditrans,octacis-undecaprenyl-phosphate glucose phosphotransferase, EC 2.7.8.31
   (2Z,6Z,10Z,14Z,18Z,22Z,26Z,30Z,34E,38E)-3,7,11,15,19,23,27,31,35,39,43-undecamethyltetratetraconta-2,6,10,14,18,22,26,30,34,38,42-undecaen-1-yl phosphate + UDP-glucose <=> alpha-D-Glucopyranosyl-diphospho-ditrans,octacis-undecaprenol + UMP  (cytosol)
   Genes: psin:CAK95_10775

16. Purine-Nucleoside:Phosphate Ribosyltransferase, EC 2.4.2.1
   Purine + Ribose 1-phosphate => Nebularine + Phosphate  (cytosol)
   Genes: stf:Ssal_01032 or ssr:SALIVB_0942 or stc:str1113

17. ATP:adenylylsulfate 3'-phosphotransferase, EC 2.7.1.25
   Adenylylselenate + ATP <=> 3'-Phosphoadenylylselenate + ADP + H+  (cytosol)
   Genes: gur:Gura_3828 or bob:GN304_01215 or cfm:BJL90_12025 or bvl:BF3285c1_0489 or sno:Snov_3279

18. Acylphosphatase, EC 3.6.1.7
   1,3-Bisphospho-D-glycerate + H2O => Phosphate + H+ + 3-Phosphoglycerate  (cytosol)
   Genes: stj:SALIVA_0244

19. N-Acetylmuramoyl-Ala amidohydrolase, EC 3.5.1.28
   N-Acetylmuramoyl-Ala + H2O <=> N-Acetyl-D-muramoate + L-Alanine  (cytosol)
   Genes: ssah:HSISS4_00916 or cchv:BTM20_09165 or strs:SSAL8618_05330 or srq:SR187_6300 or dpm:FNV33_04275 or aoe:Clos_2439 or aur:HMPREF9243_1865 or ciu:G4D55_13410 or cdj:BFC22_03470 or ski:D7D50_03620 or soi:I872_06310 or ssah:HSISS4_00855

20. Protein biosynthesis
   0.5 L-Alanine + 0.25 L-Arginine + 0.5 L-Asparagine + 0.5 L-Aspartate + 0.05 L-Cysteine + 0.25 L-Glutamine + 0.5 L-Glutamate + 0.5 Glycine + 0.05 L-Histidine + 0.5 L-Isoleucine + 0.5 L-Leucine + 0.5 L-Lysine + 0.25 L-Methionine + 0.5 L-Phenylalanine + 0.25 L-Proline + 0.5 L-Serine + 0.5 L-Threonine + 0.05 L-Tryptophan + 0.25 L-Tyrosine + 0.5 L-Valine + H2O + 20 ATP => Protein biosynthesis + 20 ADP + 20 Phosphate  (cytosol)

21. Biomass Reaction
   0.4 Protein biosynthesis + 0.15 RNA transcription + 0.05 DNA replication + 0.05 Lipid + 0.2 Cell Wall polymer + 0.2 Cofactor Pool + 20 H2O + 20 ATP => Biomass + 20 ADP + 20 Phosphate  (cytosol)

22. dTDPglucose 4-epimerase, EC 5.1.3.2
   dTDPglucose <=> dTDP-galactose  (cytosol)
   Genes: stj:SALIVA_1402 or strs:SSAL8618_04880 or mtu:Rv0806c

23. 4-Carboxy-4-hydroxy-2-oxoadipate hydro-lyase, EC 4.2.1.80
   4-Carboxy-4-hydroxy-2-oxoadipate <=> 4-Carboxy-2-oxo-3-hexenedioate + H2O  (cytosol)
   Genes: ebw:BWG_0239

24. Udp-N-Acetyl-D-Galactosamine:D-Glucuronyl-N-Acetyl-1,3-Beta-D-Galactosaminylproteoglycan Beta-1,4-N-Acetylgalactosaminyltransferase, EC 2.4.1.175
   D-Glucuronyl-N-acetyl-1,3-beta-D-galactosaminylproteoglycan + UDP-N-acetyl-D-galactosamine <=> N-Acetyl-beta-D-galactosaminyl-1,4-beta-D-glucuronyl-N-acetyl-1,3- beta-D-galactosaminylproteoglycan + UDP  (cytosol)
   Genes: this:HZT40_01845

25. acetyl-CoA:phosphinothricin N-acetyltransferase, EC 2.3.1.183
   L-2-Amino-4-(hydroxymethylphosphinyl)butanoate + Acetyl-CoA <=> N-Acetylphinothricin + CoA + H+  (cytosol)
   Genes: ag:CAA35093

26. Aconitate Hydratase, Glyoxysome, EC 4.2.1.3
   Citrate <=> Isocitrate  (cytosol)
   Genes: stj:SALIVA_0800

27. tRNA-guanine:queuine tRNA-ribosyltransferase, EC 2.4.2.29
   Base Q + tRNA guanine <=> tRNA queuine + Guanine  (cytosol)
   Genes: ssah:HSISS4_01706 or psf:PSE_3210

28. Monocarboxylic acid amide amidohydrolase, EC 3.5.1.4
   Monocarboxylic acid amide + H2O <=> Carboxylic acid + NH3  (cytosol)
   Genes: fbt:D770_25305 or vei:Veis_0353 or lagg:B0E33_10030 or ssah:HSISS4_00959

29. 2-Acylglycerol Acylhydrolase, EC 3.1.1.23
   2-Glyceride + H2O <=> Carboxylic acid + H+ + Glycerol  (cytosol)
   Genes: pcq:PcP3B5_19850

30. Acetaldehyde oxime hydro-lyase, EC 4.99.1.5
   Aldoxime <=> R-CN + H2O  (cytosol)
   Genes: noh:G5V57_16060

31. Histidinol dehydrogenase, EC 1.1.1.23
   H2O + 2 NAD + L-Histidinol <=> 2 NADH + 3 H+ + L-Histidine  (cytosol)
   Genes: ssah:HSISS4_00738 or ssr:SALIVB_1242

32. Cyanoglycoside glucohydrolase, EC 3.2.1.21
   Cyanoglycoside + H2O <=> Cyanohydrin + D-Glucose  (cytosol)
   Genes: now:GBF35_11770

33. B-Galactosidase, EC 3.2.1.108, 3.2.1.23
   D-Glucose + Galactose => LACT + H2O  (cytosol)
   Genes: ssah:HSISS4_01237

34. 4-(phosphonooxy)threonine:NAD oxidoreductase, EC 1.1.1.262
   NAD + 4-(Phosphonooxy)-threonine => NADH + CO2 + 3-Amino-2-oxopropyl phosphate  (cytosol)
   Genes: rhj:HZY79_12550

35. O3-Acetyl-L-serine acetate-lyase (adding hydrogen sulfide), EC 2.5.1.47, 2.5.1.49
   H2S2O3 + O-Acetyl-L-serine + trdrd <=> Acetate + H+ + Sulfite + L-Cysteine + trdox  (cytosol)
   Genes: ssah:HSISS4_00951 or ssr:SALIVB_1023 or ssr:SALIVB_0363

36. Hydrogen Sulfide Nadp Oxidoreductase
   3 H2O + NADP + H2S <=> NADPH + 5 H+ + Sulfite  (cytosol)
   Genes: git:C6V83_07625

37. O-Succinylhomoserine (Thiol)-Lyase, EC 2.5.1.48
   L-Cysteine + O-Succinyl-L-homoserine => Cystathionine + Succinate + H+  (cytosol)
   Genes: ssr:SALIVB_0349

38. thiazole phosphate synthesis
   ATP + L-Tyrosine + L-Cysteine + 1-deoxy-D-xylulose5-phosphate => 4-Hydroxy-benzylalcohol + H2O + CO2 + PPi + AMP + L-Alanine + 2 H+ + 4-Methyl-5--2-phosphoethyl-thiazole  (cytosol)

39. 4-hydroxy-benzyl-alcohol dehydrogenase
   4-Hydroxy-benzylalcohol + NAD => p-Hydroxybenzaldehyde + NADH + H+  (cytosol)

40. Dihydrolipoamide Dehydrogenase, EC 1.8.1.4
   NAD + Dihydrolipoamide <=> NADH + H+ + Lipoamide  (cytosol)
   Genes: ssah:HSISS4_00914 or ssah:HSISS4_00600

41. PYRUVATEDECARB-RXN, EC 1.2.4.1
   Lipoamide + Pyruvate + H+ => S-Acetyldihydrolipoamide + CO2  (cytosol)
   Genes: ssah:HSISS4_00911 or ppd:Ppro_1027 or spy:SPy_1026 or salt:AO058_01055 or ssah:HSISS4_00912

42. 3-Methyl-2-Oxobutanoate:Lipoamide Oxidoreductase(Decarboxylating And Acceptor-2-Methylpropanoylating), EC 1.2.4.4
   3-Methyl-2-oxobutanoate + H+ + Lipoamide => S-(2-Methylpropionyl)-dihydrolipoamide + CO2  (cytosol)
   Genes: sta:STHERM_c19760

43. 2-oxoisovalerate dehydrogenase, putative / 3-methyl-2-oxobutanoate dehydrogenase, putative / branched-chain alpha-keto acid dehydrogenase E1 alpha subunit, putative, EC 1.2.4.4
   2-Oxo-3-methylvalerate + H+ + Lipoamide <=> S-(2-Methylbutanoyl)-dihydrolipoamide + CO2  (cytosol)
   Genes: sta:STHERM_c19760

44. Reduced-Riboflavin:Nad+ Oxidoreductase, EC 1.5.1.30, 1.5.1.41
   NADH + 2 H+ + Riboflavin <=> Reduced riboflavin + NAD  (cytosol)
   Genes: lpw:LpgJCM5343_16810 or ljo:LJ_0548

45. Fadh2:Nad+ Oxidoreductase, EC 1.5.1.37
   FAD + NADH + H+ <=> FADH2 + NAD  (cytosol)
   Genes: lpw:LpgJCM5343_16810 or ljo:LJ_0548

46. CTP:tRNA cytidylyltransferase, EC 2.7.7.72
   tRNA with a 3' cytidine + CTP <=> tRNA with a 3' CC + PPi + H+  (cytosol)
   Genes: dtu:Dtur_1497 or ssah:HSISS4_00339

47. ATP:tRNA adenylyltransferase, EC 2.7.7.72
   tRNA with a 3' CC + ATP <=> tRNA with a 3' CCA end + PPi + H+  (cytosol)
   Genes: dtu:Dtur_1497 or ssah:HSISS4_00339

48. 6-Phospho-Beta-D-Glucosyl-(1->4)-D-Glucose 6-Phosphoglucohydrolase, EC 3.2.1.86
   cellobiose 6-phoshate + H2O <=> beta-D-Glucose + beta-D-Glucose 6-phosphate  (cytosol)
   Genes: ssah:HSISS4_00899 or sof:NCTC11214_02786 or ssah:HSISS4_01546

49. rxn03282, EC 1.1.1.1
   5beta-Cholestane-3alpha,7alpha,26-triol + NAD <=> 3alpha,7alpha-Dihydroxy-5beta-cholestan-26-al + NADH + H+  (cytosol)
   Genes: btc:CT43_CH3435 or ste:STER_0949 or ene:ENT_01630

50. 2-dehydro-L-idonate:NADP+ 5-oxidoreductase, EC 1.1.1.274
   2-Dehydro-D-galactonate + NADP <=> 2,5-diketo-D-gluconate + NADPH + H+  (cytosol)
   Genes: shy:SHJG_0869 or ssah:HSISS4_00364

51. Udp Glucose Nad 6 Oxidoreductase
   H2O + NAD + UDP-glucose => NADH + 4 H+ + UDPglucuronate  (cytosol)
   Genes: lrm:LRC_01090

52. Alpha-D-Glucuronate:N-Acetyl-Beta-D-Galactosaminyl-(1->4)-Beta-D-Glucuronosyl-Proteoglycan 3-Beta-Glucuronosyltransferase, EC 2.4.1.226
   N-Acetyl-beta-D-galactosaminyl-(1->4)-beta-D- glucuronosylproteoglycan + UDPglucuronate <=> beta-D-Glucuronosyl-(1->3)-N-acetyl-beta-D-galactosaminyl-(1->4)- beta-D-glucuronosylproteoglycan + UDP  (cytosol)
   Genes: this:HZT40_01845

53. Teichoic acid biosynthesis
   N-Acetyl-beta-D-mannosaminyl-1,4-N-acetyl-D- glucosaminyldiphosphoundecaprenol + CDPglycerol => Teichoic acid + CMP  (cytosol)

54. Gram positive cell wall biosynthesis
   1.5 generic peptidoglycan (mass) + 0.05 Teichoic acid => Cell Wall polymer  (cytosol)

55. 4-amino-2-methyl-5-phosphomethylpyrimidine synthetase
   H2O + NAD + AIR => 4-Amino-5-phosphomethyl-2-methylpyrimidine + NADH + 2 Formate + 3 H+  (cytosol)

56. glycerol-3-phosphate acyltransferase (C14:0), EC 2.3.1.15
   Glycerol-3-phosphate + Myristoyl-ACP => 1-tetradecanoyl-sn-glycerol 3-phosphate + ACP  (cytosol)

57. 1-tetradecanoyl-sn-glycerol 3-phosphate O-acyltransferase (n-C14:0), EC 2.3.1.51
   1-tetradecanoyl-sn-glycerol 3-phosphate + H+ + Myristoyl-ACP => 1,2-ditetradecanoyl-sn-glycerol 3-phosphate + ACP  (cytosol)

58. Phosphatidate phosphatase (n-C14:0), EC 3.1.3.4
   1,2-ditetradecanoyl-sn-glycerol 3-phosphate + H2O => Phosphate + H+ + 1,2-Diacyl-sn-glycerol ditetradecanoyl  (cytosol)

59. myristoyl-UDP-glucosyltransferase (monoglucosyl)
   1,2-Diacyl-sn-glycerol ditetradecanoyl + UDP-glucose => UDP + Monoglucosyl-1,2 dimyristoylglycerol  (cytosol)

60. myristoyl-UDP-glucosyltransferase (diglucosyl)
   Monoglucosyl-1,2 dimyristoylglycerol + UDP-glucose => Diglucosyl-1,2 dimyristoylglycerol + UDP  (cytosol)

61. Lipid composition
   0.005 Phosphatidylglycerophosphate ditetradecanoyl + 0.005 Phosphatidylglycerophosphate dihexadecanoyl + 0.005 Phosphatidylglycerol dioctadecanoyl + 0.005 Diglucosyl-1,2 dipalmitoylglycerol + 0.005 Diglucosyl-1,2 dimyristoylglycerol + 0.005 Monoglucosyl-1,2 dipalmitoylglycerol + 0.005 Monoglucosyl-1,2 dimyristoylglycerol => Lipid  (cytosol)

62. CDP-diacylglycerol synthetase (n-C14:0), EC 2.7.7.41
   CTP + 1,2-ditetradecanoyl-sn-glycerol 3-phosphate => CDP-1,2-ditetradecanoylglycerol + PPi + H+  (cytosol)

63. Phosphatidylglycerol synthase (n-C14:0), EC 2.7.8.5
   Glycerol-3-phosphate + CDP-1,2-ditetradecanoylglycerol => CMP + Phosphatidylglycerophosphate ditetradecanoyl  (cytosol)

64. Cofactor Pool
   0.005 Mn2+ + 0.005 Mg + 0.005 Ca2+ + 0.005 BIOT + 0.005 PAN + 0.005 Pyridoxol + 0.005 Folate + 0.005 Nicotinamide + 0.005 ABEE + 0.005 Riboflavin + 0.005 Thiamin + 0.005 Co2+ + 0.005 Na+ + 0.005 Fe2+ + 0.005 K+ + 0.005 Cl- + 0.005 Acetyl-CoA + 0.0005 CoA + 0.0005 FAD + 0.005 NAD + 0.005 NADH + 0.005 NADP + 0.005 NADPH + 0.005 ATP + 0.005 ADP + 0.5 Phosphate + 0.005 PPi + 0.005 GTP + 0.005 GDP => Cofactor Pool  (cytosol)

65. RNA transcription
   0.5 CTP + 0.5 UTP + 2 ATP + 0.5 GTP + H2O => RNA transcription + 2 ADP + 2 Phosphate + PPi  (cytosol)

66. Glycerol-3-Phosphate: Acyl-Coa Acyltransferase (16:0), EC 2.3.1.15
   H+ + Glycerol-3-phosphate + Palmitoyl-CoA => CoA + 1-hexadecanoyl-sn-glycerol 3-phosphate  (cytosol)

67. palmitoyl-1-acylglycerol-3-phosphate O-acyltransferase, EC 2.3.1.51
   1-hexadecanoyl-sn-glycerol 3-phosphate + Palmitoyl-CoA => CoA + 1,2-dihexadecanoyl-sn-glycerol 3-phosphate  (cytosol)

68. Phosphatidate phosphatase (n-C16:0), EC 3.1.3.4
   1,2-dihexadecanoyl-sn-glycerol 3-phosphate + H2O => 1,2-Diacyl-sn-glycerol dihexadecanoyl + Phosphate + H+  (cytosol)

69. palmitoyl-UDP-glucosyltransferase (monoglucosyl)
   UDP-glucose + 1,2-Diacyl-sn-glycerol dihexadecanoyl => UDP + Monoglucosyl-1,2 dipalmitoylglycerol  (cytosol)

70. palmitoyl-UDP-glucosyltransferase (diglucosyl)
   Monoglucosyl-1,2 dipalmitoylglycerol + UDP-glucose => Diglucosyl-1,2 dipalmitoylglycerol + UDP  (cytosol)

71. CDP-diacylglycerol synthetase (n-C16:0), EC 2.7.7.41
   CTP + 1,2-dihexadecanoyl-sn-glycerol 3-phosphate => PPi + H+ + CDP-1,2-dihexadecanoylglycerol  (cytosol)

72. Phosphatidylglycerol synthase (n-C16:0), EC 2.7.8.5
   CDP-1,2-dihexadecanoylglycerol + Glycerol-3-phosphate => Phosphatidylglycerophosphate dihexadecanoyl + CMP  (cytosol)

73. Fatty Acid Biosynthesis (N-C18:0)
   16 NADPH + 15 H+ + Acetoacetyl-ACP + 7 Malonyl-acyl-carrierprotein- => Octadecanoyl-ACP + 8 H2O + 16 NADP + 7 CO2 + 7 ACP  (cytosol)

74. glycerol-3-phosphate acyltransferase (C18:0), EC 2.3.1.15
   H+ + Glycerol-3-phosphate + Octadecanoyl-ACP => 1-octadecanoyl-sn-glycerol 3-phosphate + ACP  (cytosol)

75. 1-octadecanoyl-sn-glycerol 3-phosphate O-acyltransferase (n-C18:0), EC 2.3.1.51
   1-octadecanoyl-sn-glycerol 3-phosphate + 2 H+ + Octadecanoyl-ACP => 1,2-dioctadecanoyl-sn-glycerol 3-phosphate + ACP  (cytosol)

76. CDP-diacylglycerol synthetase (n-C18:0), EC 2.7.7.41
   1,2-dioctadecanoyl-sn-glycerol 3-phosphate + CTP => CDP-1,2-dioctadecanoylglycerol + PPi + H+  (cytosol)

77. Phosphatidylglycerol synthase (n-C18:0), EC 2.7.8.5
   Glycerol-3-phosphate + CDP-1,2-dioctadecanoylglycerol => Phosphatidylglycerophosphate dioctadecanoyl + CMP  (cytosol)

78. phosphatidylglycerol phosphate phosphatase (n-C18:0), EC 3.1.3.27
   H2O + Phosphatidylglycerophosphate dioctadecanoyl => Phosphatidylglycerol dioctadecanoyl + Phosphate + H+  (cytosol)

79. Aldehyde Dehydrogenase [Nad(P)+], EC 1.2.1.3, 1.2.1.5
   H2O + NAD + 6 H+ + alpha-Tolualdehyde => NADH + octanoate  (cytosol)

80. RXN-9771
   H2O + Iminoaspartate => NH3 + Oxaloacetate  (cytosol)

81. Peptidoglycan synthesis
   Undecaprenyl-diphospho-N-acetylmuramoyl-(N-acetylglucosamine)-L-alanyl-gamma-D-glutamyl-L-lysyl-D-alanyl-D-alanine + Undecaprenyl-diphospho-N-acetylmuramoyl--N-acetylglucosamine-L-ala-D-glu-meso-2-6-diaminopimeloyl-D-ala-D-ala + 4 ATP + H2O => generic peptidoglycan (mass) + Bactoprenyl diphosphate + 0.5 D-Alanine + 4 ADP + 4 Phosphate  (cytosol)

82. DNA replication
   dATP + 0.5 dCTP + TTP + 0.5 dGTP + 4 ATP + H2O => DNA replication + 4 ADP + 4 Phosphate + PPi  (cytosol)

83. diaminopimelate dehydrogenase
   NADPH + NH3 + 2 H+ + tetrahydrodipicolinate => NADP + meso-2,6-Diaminopimelate  (cytosol)

84. biotin carboxylase, EC 6.3.4.14
   H2CO3 + Holo-[carboxylase] + ATP <=> Carboxybiotin-carboxyl-carrier protein + ADP + Phosphate + H+  (cytosol)
   Genes: ssah:HSISS4_00317

85. Acetyl-Coa Carboxylase (Biotin-Dependent), EC 6.4.1.2
   Acetyl-CoA + Carboxybiotin-carboxyl-carrier protein <=> Malonyl-CoA + Holo-[carboxylase]  (cytosol)
   Genes: ssr:SALIVB_0396 or stf:Ssal_01797 or strs:SSAL8618_02165

86. Acetyl-Coa:Malonyl-Coa C-Acetyltransferase (Decarboxylating), EC 2.3.1.194
   Acetyl-CoA + H+ + Malonyl-CoA => CoA + CO2 + Acetoacetyl-CoA  (cytosol)

Genes: stu:STH8232_1281, ssah:HSISS4_00890, ssah:HSISS4_00911, ppd:Ppro_1027, spy:SPy_1026, salt:AO058_01055, ssah:HSISS4_00912, mfo:Metfor_1479, mig:Metig_1024, cbv:U729_256, sgn:SGRA_0649, rhk:Kim5_CH00029, ssah:HSISS4_00812, ssah:HSISS4_00325, llm:llmg_2331, mbu:Mbur_2108, mzi:HWN40_09105, vin:AKJ08_0750, afl:Aflv_1936, ome:OLMES_3581, asoc:CB4_03438, pdc:CDIF630_00650, strs:SSAL8618_02990, stf:Ssal_01595, ssah:HSISS4_01019, ssr:SALIVB_1940, ssah:HSISS4_01708, bcz:BCE33L3128, ssah:HSISS4_01025, stf:Ssal_00133, strs:SSAL8618_09570, ssah:HSISS4_00317, ssah:HSISS4_01640, ssah:HSISS4_01438, stj:SALIVA_1589, ssah:HSISS4_01127, kst:KSMBR1_2007, lpw:LpgJCM5343_04160, dal:Dalk_2742, psin:CAK95_10775, ssr:SALIVB_0396, stf:Ssal_01797, strs:SSAL8618_02165, stf:Ssal_01032, ssr:SALIVB_0942, stc:str1113, gur:Gura_3828, bob:GN304_01215, cfm:BJL90_12025, bvl:BF3285c1_0489, sno:Snov_3279, sta:STHERM_c19760, ssr:SALIVB_0349, stj:SALIVA_0244, ssah:HSISS4_00916, cchv:BTM20_09165, strs:SSAL8618_05330, srq:SR187_6300, dpm:FNV33_04275, aoe:Clos_2439, aur:HMPREF9243_1865, ciu:G4D55_13410, cdj:BFC22_03470, ski:D7D50_03620, soi:I872_06310, ssah:HSISS4_00855, stj:SALIVA_1402, strs:SSAL8618_04880, mtu:Rv0806c, ebw:BWG_0239, this:HZT40_01845, ag:CAA35093, stj:SALIVA_0800, ssah:HSISS4_01706, psf:PSE_3210, fbt:D770_25305, vei:Veis_0353, lagg:B0E33_10030, ssah:HSISS4_00959, noh:G5V57_16060, ssah:HSISS4_00738, ssr:SALIVB_1242, now:GBF35_11770, rhj:HZY79_12550, ssah:HSISS4_00951, ssr:SALIVB_1023, ssr:SALIVB_0363, ssah:HSISS4_00914, ssah:HSISS4_00600, lpw:LpgJCM5343_16810, ljo:LJ_0548, ssah:HSISS4_01237, dtu:Dtur_1497, ssah:HSISS4_00339, ssah:HSISS4_00899, sof:NCTC11214_02786, ssah:HSISS4_01546, git:C6V83_07625, btc:CT43_CH3435, ste:STER_0949, ene:ENT_01630, shy:SHJG_0869, ssah:HSISS4_00364, pcq:PcP3B5_19850, lrm:LRC_01090